AGORA2 Bacillus cereus BAG6O 1: Urea cycle
Organism: Bacillus cereus BAG6O 1
10 reactions and 19 genes.

reaction | equation | compartment | EC | gene rule | PMID
N-acetylglutamate synthase | Acetyl-CoA + L-glutamate -> N-acetyl-L-glutamate(2-) + CoA + H+ | cytosol | 2.3.1.1 | 1053192.3.1415_19_1.peg or 1053192.3.1415_19_1.peg | -
Acetylornithine deacetylase, reversible | N(2)-acetyl-L-ornithine + H2O <-> Acetate + Ornithine | cytosol | 3.5.1.14, 3.5.1.16 | 1053192.3.1417_8.peg or 1053192.3.3152_14.peg or 1053192.3.5065_14.peg | -
Glycine Amidinotransferase, Cytosolic | L-arginine + Glycine <-> guanidinoacetic acid + Ornithine | cytosol | 2.1.4.1 | IEK_RS10900 or IEK_RS23430 | -
ornithine carbamoyltransferase | Carbamoyl phosphate + Ornithine <-> L-citrulline + H+ + phosphate | cytosol | 2.1.3.3 | 1053192.3.1418_21.peg or 1053192.3.5014_21.peg | -
Ornithine Decarboxylase | H+ + Ornithine -> CO2 + Putrescine | cytosol | 4.1.1.17 | IEK_RS19905 or WP_000280670.1 | -
Spermidine Synthase | S-Adenosylmethioninamine + Putrescine -> 5-Methylthioadenosine + H+ + Spermidine | cytosol | 2.5.1.16 | IEK_RS01835 or WP_000001747.1 or IEK_RS01000 | -
N-acetyl-g-glutamyl-phosphate reductase | 2-acetamido-5-oxopentanoate + NADP+ + phosphate <-> N-acetyl-L-gamma-glutamyl phosphate(3-) + H+ + NADPH | cytosol | 1.2.1.38 | 1053192.3.1416_5.peg | -
Arginase | L-arginine + H2O -> Ornithine + Urea | cytosol | 3.5.3.1 | WP_000711577.1 or IEK_RS25800 or WP_001036986.1 or IEK_RS28030 | -
L-Glutamate 5-Semialdehyde Dehydratase (Spontaneous) | L-Glutamate 5-semialdehyde -> 1-Pyrroline-5-carboxylate + H2O + H+ | cytosol | - | - | -
L-Glutamine:Pyruvate Aminotransferase | L-glutamine + Pyruvate -> 2-oxoglutaramate + L-alanine | cytosol | 2.6.1.15 | WP_000920471.1 | -

Genes: 1053192.3.1415_19_1.peg, 1053192.3.1417_8.peg, 1053192.3.3152_14.peg, 1053192.3.5065_14.peg, 1053192.3.1416_5.peg, WP_000711577.1, IEK_RS25800, WP_001036986.1, IEK_RS28030, IEK_RS10900, IEK_RS23430, 1053192.3.1418_21.peg, 1053192.3.5014_21.peg, IEK_RS19905, WP_000280670.1, IEK_RS01835, WP_000001747.1, IEK_RS01000, WP_000920471.1